Glutathione metabolism in Azorhizobium caulinodans (strain ATCC 43989 / DSM 5975 / ORS 571)
Subsystem of Path2Models BMID000000140621, a genome-scale metabolic model of Azorhizobium caulinodans (strain ATCC 43989 / DSM 5975 / ORS 571). It holds 18 reactions and 37 genes.
The model assigns no subsystems; reactions are grouped by the KEGG pathway of their KEGG reaction, so a group may be only a fragment of its pathway. Arrows are two-way because the pipeline did not curate directions.

- H(+) + 6-O-phosphono-D-glucono-1,5-lactone + NADPH ⇌ NADP(+) + beta-D-glucose 6-phosphate(2-) in the intracellular. D-glucose-6-phosphate:NADP+ 1-oxidoreductase (EC 1.1.1.49), encoded by AZC_3629 or MetaCyc_GJF3_3671_MONOMER. KEGG R00835, R02736.
- CO(2) + 2-oxoglutarate + NADPH ⇌ NADP(+) + isocitrate(3-) in the intracellular. Isocitrate:NADP+ oxidoreductase (decarboxylating) (EC 1.1.1.42), encoded by AZC_1865. KEGG R00267.
- H(+) + glutathione disulfide(2-) + NADPH ⇌ NADP(+) + 2 glutathione in the intracellular. glutathione:NADP+ oxidoreductase (EC 1.6.4.2, 1.8.1.7), encoded by AZC_2334 or MetaCyc_GJF3_2363_MONOMER. KEGG R00115.
- H(+) + glutathione + ADP + phosphate ⇌ glycine + ATP + L-gamma-glutamyl-L-cysteinate(1-) in the intracellular. gamma-L-glutamyl-L-cysteine:glycine ligase (ADP-forming) (EC 6.3.2.3), encoded by AZC_4348 or MetaCyc_GJF3_4404_MONOMER. KEGG R00497.
- H(+) + L-gamma-glutamyl-L-cysteinate(1-) + ADP + phosphate ⇌ ATP + L-cysteine zwitterion + L-glutamate in the intracellular. L-glutamate:L-cysteine gamma-ligase (ADP-forming) (EC 6.3.2.2), encoded by AZC_2967 or MetaCyc_GJF3_3003_MONOMER. KEGG R00894.
- H2O + L-cysteinylglycine ⇌ glycine + L-cysteine zwitterion in the intracellular. L-cysteinylglycine dipeptidase (EC 3.4.11.1, 3.4.11.2, 3.4.11.23, 3.4.13.-, 3.4.13.18, 3.4.13.3), encoded by AZC_3120 or AZC_0280 or AZC_0537 or MetaCyc_GJF3_3156_MONOMER. KEGG R00899.
- H2O + R-S-Cysteinylglycine ⇌ S-alkyl-L-cysteine + glycine in the intracellular. R04951 (EC 3.4.11.1, 3.4.11.2, 3.4.11.23, 3.4.13.-), encoded by AZC_3120 or AZC_0280 or AZC_0537. KEGG R04951.
- H2O + R-S-Glutathione ⇌ H(+) + R-S-Cysteinylglycine + L-glutamate in the intracellular. (5-Glutamyl)-peptide:amino-acid 5-glutamyltransferase (EC 2.3.2.2), encoded by AZC_0771 or AZC_1872 or AZC_2771 or AZC_4049. KEGG R03916.
- H2O + glutathione ⇌ L-cysteinylglycine + L-glutamate in the intracellular. glutathione gamma-glutamylaminopeptidase (EC 2.3.2.2, 3.4.11.4, 3.4.19.13), encoded by AZC_0771 or AZC_1872 or AZC_2771 or AZC_4049. KEGG R00494.
- H(+) + an L-amino acid + glutathione ⇌ 5-L-glutamyl amino acid + L-cysteinylglycine in the intracellular. glutathione:L-amino-acid 5-glutamyltransferase (EC 2.3.2.2), encoded by AZC_0771 or AZC_1872 or AZC_2771 or AZC_4049 or MetaCyc_GJF3_780_MONOMER or MetaCyc_GJF3_1897_MONOMER or MetaCyc_GJF3_2803_MONOMER or MetaCyc_GJF3_4096_MONOMER. KEGG R01262.
- H(+) + an L-amino acid + 5-oxo-L-prolinate ⇌ 5-L-glutamyl amino acid in the intracellular. (5-L-Glutamyl)-L-amino-acid 5-glutamyltransferase (cyclizing) (EC 2.3.2.4), no gene assigned. KEGG R03749.
- 2 H2O + ATP + 5-oxo-L-prolinate ⇌ H(+) + ADP + L-glutamate + phosphate in the intracellular. 5-oxo-L-proline amidohydrolase (ATP-hydrolysing) (EC 3.5.2.9), encoded by AZC_0168 or MetaCyc_GJF3_1821_MONOMER. KEGG R00251.
- hexyl group + R-S-Glutathione ⇌ glutathione + RX in the intracellular. RX:glutathione R-transferase (EC 2.5.1.18), encoded by AZC_0247 or AZC_0294 or AZC_1241 or AZC_2830 or AZC_2927 or AZC_3131 or AZC_3426 or AZC_3556 or AZC_4675. KEGG R03522.
- H(+) + 6-phospho-2-dehydro-D-gluconate(3-) + NADPH ⇌ 6-phosphonatooxy-D-gluconate + NADP(+) in the intracellular. 6-phospho-D-gluconate:NADP+ 2-oxidoreductase (EC 1.1.1.43), encoded by MetaCyc_GJF3_2750_MONOMER. KEGG R02034.
- CO(2) + D-ribulose 5-phosphate(2-) + NADPH ⇌ 6-phosphonatooxy-D-gluconate + NADP(+) in the intracellular. 6-phospho-D-gluconate:NADP+ 2-oxidoreductase (decarboxylating) (EC 1.1.1.-, 1.1.1.44), no gene assigned. KEGG R01528.
- H(+) + L-ornithinium(1+) ⇌ putrescine + CO(2) in the intracellular. L-ornithine carboxy-lyase (putrescine-forming) (EC 4.1.1.17), encoded by AZC_0333 or AZC_3019 or MetaCyc_GJF3_336_MONOMER. KEGG R00670.
- H(+) + spermidine(3+) + 5'-S-methyl-5'-thioadenosine ⇌ putrescine + S-adenosylmethioninaminium in the intracellular. S-adenosylmethioninamine:putrescine 3-aminopropyltransferase (EC 2.5.1.16), encoded by MetaCyc_GJF3_2512_MONOMER. KEGG R01920.
- H(+) + 5'-S-methyl-5'-thioadenosine + spermine(4+) ⇌ spermidine(3+) + S-adenosylmethioninaminium in the intracellular. S-adenosylmethioninamine:spermidine 3-aminopropyltransferase (EC 2.5.1.16, 2.5.1.22), encoded by MetaCyc_GJF3_2512_MONOMER. KEGG R02869.